A KEGG organism pathway
Organism: Brucella abortus S19 (Prokaryotes > Bacteria > Alphaproteobacteria > Brucella)
Derived from the reference map by orthology, which does not show that the pathway is active here.

[Reactions]
  Chloroacetaldehyde => Chloroacetic acid. Chloroacetaldehyde + NAD+ + H2O <=> Chloroacetic acid + NADH + H+ (R05286, EC 1.2.1.3). Catalysed by aldehyde dehydrogenase (NAD+): BAbS19_II05330, BAbS19_II09050.
  Chloroacetic acid => Glycolate. Chloroacetic acid + H2O <=> Glycolate + Hydrochloric acid (R05287, EC 3.8.1.2). Catalysed by 2-haloacid dehalogenase: BAbS19_I05510.
  trans-3-Chloro-2-propene-1-ol => trans-3-Chloroallyl aldehyde. trans-3-Chloro-2-propene-1-ol + NAD+ <=> trans-3-Chloroallyl aldehyde + NADH + H+ (R05233, EC 1.1.1.1). Catalysed by S-(hydroxymethyl)glutathione dehydrogenase / alcohol dehydrogenase: BAbS19_I01220; alcohol dehydrogenase, propanol-preferring: BAbS19_I01920.
  trans-3-Chloroallyl aldehyde => trans-3-Chloroacrylic acid. trans-3-Chloroallyl aldehyde + H2O <=> trans-3-Chloroacrylic acid + 2 H+ (R05237, EC 1.2.1.3). Catalysed by aldehyde dehydrogenase (NAD+): BAbS19_II05330, BAbS19_II09050.
  cis-3-Chloro-2-propene-1-ol => cis-3-Chloroallyl aldehyde. cis-3-Chloro-2-propene-1-ol + NAD+ <=> cis-3-Chloroallyl aldehyde + NADH + H+ (R05234, EC 1.1.1.1). Catalysed by S-(hydroxymethyl)glutathione dehydrogenase / alcohol dehydrogenase: BAbS19_I01220; alcohol dehydrogenase, propanol-preferring: BAbS19_I01920.
  cis-3-Chloroallyl aldehyde => cis-3-Chloroacrylic acid. cis-3-Chloroallyl aldehyde + H2O <=> cis-3-Chloroacrylic acid + 2 H+ (R05238, EC 1.2.1.3). Catalysed by aldehyde dehydrogenase (NAD+): BAbS19_II05330, BAbS19_II09050.

The pathway described above: Chloroalkane and chloroalkene degradation - Brucella abortus S19
KEGG pathway bmc00625
Class: Metabolism > Xenobiotics biodegradation and metabolism
